Pathway: beta-Lactam resistance - Gordonia sp. SMJS1
KEGG pathway gos01501
Organism: Gordonia sp. SMJS1 (Prokaryotes > Bacteria > Actinomycetota > Gordonia)
The steps and any description are KEGG's general ones. This genome's genes are matched to them by orthology.
Only part of this genome's gene assignments is listed here.
Class: Human Diseases > Drug resistance: antimicrobial

The beta-lactam antibiotics are the most widely used group of antibiotics, which exert their effect by interfering with the structural crosslinking of peptidoglycans in bacterial cell walls. Over the past decades, a rapid increase in the number of beta-lactam-resistant clinical isolates is observed. Bacterial resistance to beta-lactam antibiotics can be achieved by any of the following strategies: producing inactivating enzymes called beta-lactamases, altering the beta-lactam targets of penicillin-binding proteins (PBPs), reducing transport of beta-lactams into the periplasmic space via changes in porins, and using the mechanisms for exclusion of beta-lactams by way of efflux pumps. Resistance may result from intrinsic properties of organisms, through gene mutations, and through plasmid- and transposon-specified genes.

## Genes
* QAD21_21790: beta-N-acetylhexosaminidase [K01207; EC 3.2.1.52]
